One subsystem of Oribacterium_sp._P6A1_[OrispP6A1_FD]-draft (thh32/MiMiC2), a genome-scale metabolic model of Oribacterium sp. P6A1: 12 reactions and 1 gene.

- H2O + Cys-Gly → L-Cysteine + Glycine in the cytosol. L-cysteinylglycine dipeptidase (EC 3.4.13.18), encoded by scaffold00005_183833_182409.
- H2O + Carnosine ⇌ L-Histidine + beta-Alanine in the cytosol. Nalpha-(beta-alanyl)-L-histidine hydrolase (EC 3.4.13.18), encoded by scaffold00005_183833_182409.
- H2O + Homocarnosine ⇌ L-Histidine + GABA in the cytosol. alpha-Aminobutyryl histidine hydrolase (EC 3.4.13.18), encoded by scaffold00005_183833_182409.
- H2O + L-alanine-L-glutamate ⇌ L-Glutamate + L-Alanine in the cytosol. L-alanyl-gamma-L-glutamate peptidase (EC 3.4.13.18), encoded by scaffold00005_183833_182409.
- H2O + ala-L-asp-L → L-Aspartate + L-Alanine in the cytosol. aminopeptidase (EC 3.4.13.18), encoded by scaffold00005_183833_182409.
- H2O + Gly-Met → L-Methionine + Glycine in the cytosol. aminopeptidase (EC 3.4.13.18), encoded by scaffold00005_183833_182409.
- H2O + gly-asp-L → L-Aspartate + Glycine in the cytosol. aminopeptidase (EC 3.4.13.18), encoded by scaffold00005_183833_182409.
- H2O + Ala-Gln → L-Glutamine + L-Alanine in the cytosol. aminopeptidase (EC 3.4.13.18), encoded by scaffold00005_183833_182409.
- H2O + L-alanylglycine → L-Alanine + Glycine in the cytosol. aminopeptidase (EC 3.4.13.18), encoded by scaffold00005_183833_182409.
- H2O + Ala-His → L-Alanine + L-Histidine in the cytosol. aminopeptidase (EC 3.4.13.18), encoded by scaffold00005_183833_182409.
- H2O + Ala-Leu → L-Alanine + L-Leucine in the cytosol. aminopeptidase (EC 3.4.13.18), encoded by scaffold00005_183833_182409.
- H2O + Gly-Gln → L-Glutamine + Glycine in the cytosol. aminopeptidase (EC 3.4.13.18), encoded by scaffold00005_183833_182409.

Subsystem: muropeptide degradation